One subsystem of AGORA2 Streptococcus pneumoniae PCS125219, a genome-scale metabolic model of Streptococcus pneumoniae PCS125219, version 2.01: 21 reactions and 1 gene.

1. oxidoreductase, EC 1.14.13.-
   2-Octaprenyl-3-methyl-6-methoxy-1,4-benzoquinone + NADPH + O2 => H2O + NADP+ + 2-Octaprenyl-3-methyl-5-hydroxy-6-methoxy-1,4-benzoquinone  (cytosol)
   MetaNetX MNXR60025

2. 3-demethylubiquinone-9 3-o-methyltransferase, EC 2.1.1.64
   S-Adenosyl-L-methionine + 2-Octaprenyl-3-methyl-5-hydroxy-6-methoxy-1,4-benzoquinone <=> S-Adenosyl-L-homocysteine + Ubiquinone-8  (cytosol)
   MetaNetX MNXR85363

3. S-adenosylmethione:2-demthylmenaquinone methyltransferase (menaquinone 7), reversed, EC 2.1.1.163
   S-Adenosyl-L-homocysteine + H+ + Menaquinone 7 => 2-Demethylmenaquinone 7 + S-Adenosyl-L-methionine  (cytosol)
   MetaNetX MNXR81103

4. 1,4-dihydroxy-2-naphthoate polyprenyltransferase, EC 2.5.1.74
   2-Demethylmenaquinone 7 + CO2 + NADH + Diphosphate => 1,4-Dihydroxy-2-naphthoate + all-trans-Heptaprenyl diphosphate + NAD+  (cytosol)
   MetaNetX MNXR79883

5. 1,4-dihydroxy-2-naphthoate octaprenyltransferase, EC 2.5.1.74
   1,4-Dihydroxy-2-naphthoate + H+ + all-trans-Octaprenyl diphosphate => 2-Demethylmenaquinol 8 + CO2 + Diphosphate  (cytosol)
   MetaNetX MNXR55224

6. S-adenosylmethione:2-demthylmenaquinone methyltransferase (menaquinone 8)
   2-Demethylmenaquinone 8 + S-Adenosyl-L-methionine <=> S-Adenosyl-L-homocysteine + H+ + Menaquinone 8  (cytosol)
   Genes: 1159084.3.1139.peg
   MetaNetX MNXR68360

7. 3-Dimethylubiquinonol 3-methyltransferase, EC 2.1.1.64
   2-Octaprenyl-3-methyl-5-hydroxy-6-methoxy-1,4-benzoquinol + S-Adenosyl-L-methionine => S-Adenosyl-L-homocysteine + H+ + Ubiquinol-8  (cytosol)
   MetaNetX MNXR1632

8. 2-octaprenyl-6-hydroxyphenol methylase, EC 2.1.1.222, 2.1.1.64
   2-Octaprenyl-6-hydroxyphenol + S-Adenosyl-L-methionine => 2-Octaprenyl-6-methoxyphenol + S-Adenosyl-L-homocysteine + H+  (cytosol)
   MetaNetX MNXR3953

9. 2-octaprenyl-6-methoxyphenol hydroxylase, EC 1.14.13.-
   2-Octaprenyl-6-methoxyphenol + O2 => 2-Octaprenyl-6-methoxy-1,4-benzoquinone + H2O  (cytosol)
   MetaNetX MNXR80794

10. 2-octaprenyl-6-methoxyphenol hydroxylase (anaerobic), EC 1.14.13.-
   2-Octaprenyl-6-methoxyphenol + 2 ATP + 3 H2O + NAD+ => 2-Octaprenyl-6-methoxy-1,4-benzoquinol + 2 ADP + 3 H+ + NADH + 2 phosphate  (cytosol)

11. 2-Octaprenyl-6-methoxy-benzoquinol methylase, EC 2.1.1.201
   2-Octaprenyl-6-methoxy-1,4-benzoquinol + S-Adenosyl-L-methionine => 2-Octaprenyl-3-methyl-6-methoxy- 1,4-benzoquinol + S-Adenosyl-L-homocysteine + H+  (cytosol)
   MetaNetX MNXR69584

12. 2-Octaprenyl-3-methyl-6-methoxy-1,4-benzoquinol hydroxylase (anaerobic), EC 1.14.13.-
   2-Octaprenyl-3-methyl-6-methoxy- 1,4-benzoquinol + 2 ATP + 3 H2O + NAD+ => 2-Octaprenyl-3-methyl-5-hydroxy-6-methoxy-1,4-benzoquinol + 2 ADP + 3 H+ + NADH + 2 phosphate  (cytosol)
   MetaNetX MNXR69587

13. Chorismate pyruvate lyase, EC 4.1.3.40
   chorismate => 4-hydroxybenzoate + Pyruvate  (cytosol)
   MetaNetX MNXR1161

14. Hydroxybenzoate octaprenyltransferase, EC 2.5.1.39
   4-hydroxybenzoate + all-trans-Octaprenyl diphosphate => 3-Octaprenyl-4-hydroxybenzoate + Diphosphate  (cytosol)
   MetaNetX MNXR55621

15. Octaprenyl-hydroxybenzoate decarboxylase, EC 4.1.1.-
   3-Octaprenyl-4-hydroxybenzoate + H+ => 2-Octaprenylphenol + CO2  (cytosol)
   MetaNetX MNXR3978

16. 2-Octaprenylphenol hydroxylase (anaerobic)
   2-Octaprenylphenol + 2 ATP + 3 H2O + NAD+ => 2-Octaprenyl-6-hydroxyphenol + 2 ADP + 3 H+ + NADH + 2 phosphate  (cytosol)
   MetaNetX MNXR3981

17. 2 succinyl 6 hydroxy 2 4 cyclohexadiene 1 carboxylate synthase, EC 4.2.99.20, 2.2.1.9
   2-Oxoglutarate + H+ + Isochorismate <=> 2-Succinyl-6-hydroxy-2,4-cyclohexadiene-1-carboxylate + CO2 + Pyruvate  (cytosol)
   MetaNetX MNXR27537

18. O-succinylbenzoate-CoA synthase, EC 4.2.1.-
   2-Succinyl-6-hydroxy-2,4-cyclohexadiene-1-carboxylate => H2O + o-Succinylbenzoate  (cytosol)
   MetaNetX MNXR4945

19. o-succinylbenzoate-CoA ligase, EC 6.2.1.26
   ATP + CoA + o-Succinylbenzoate => AMP + Diphosphate + O-Succinylbenzoyl-CoA  (cytosol)
   MetaNetX MNXR4944

20. naphthoate synthase, EC 4.1.3.36
   O-Succinylbenzoyl-CoA => CoA + 1,4-Dihydroxy-2-naphthoate  (cytosol)
   MetaNetX MNXR3857

21. isochorismate synthase, EC 5.4.99.6
   chorismate <=> Isochorismate  (cytosol)
   MetaNetX MNXR3070

Subsystem: Ubiquinone and other terpenoid-quinone biosynthesis